Pathway: Carbapenem biosynthesis - Lactiplantibacillus plantarum 16
KEGG pathway lpz00332
Organism: Lactiplantibacillus plantarum 16 (Prokaryotes > Bacteria > Bacilli > Lactiplantibacillus)
Projected from a reference pathway through KEGG orthologs, so not all of it need apply to this organism.
Class: Metabolism > Biosynthesis of other secondary metabolites

Carbapenems are broad-spectrum beta-lactam antibiotics, which are often considered as the antibiotics of last resort. A naturally occurring carbapenem, thienamycin, was first discovered in Streptomyces cattleya. This diagram shows how a simple carbapenem, carbapenem-3-carboxylate, is synthesized from malonyl-CoA and pyrroline-5-carboxylate. For structurally complex carbapenems, such as thienamycin, olivanic acid, epi-thienamycin and carbapenems of the OA-6129 group, uncertainty remains about the mechanism and timing for the inversion of the C-5 carbapenam bridgehead, the desaturation of the C-2/C-3 bond and the attachment of the C-2 and C-6 side chains.

Reactions
- L-Glutamate => L-Glutamyl 5-phosphate. ATP + L-Glutamate <=> ADP + L-Glutamyl 5-phosphate (R00239, EC 2.7.2.11). Catalysed by glutamate 5-kinase: Lp16_0014.
- L-Glutamyl 5-phosphate => L-Glutamate 5-semialdehyde. L-Glutamate 5-semialdehyde + Orthophosphate + NADP+ <=> L-Glutamyl 5-phosphate + NADPH + H+ (R03313, EC 1.2.1.41). Catalysed by glutamate-5-semialdehyde dehydrogenase: Lp16_0015.
